One subsystem of GCF_001423055 (apachecolab/GEM-Generation-Pipeline), a genome-scale metabolic model of an organism or community that the file does not name: 7 reactions and 1 gene.
The model file names no subsystems; reactions are grouped by the subsystem or pathway that their identifiers have in BiGG, VMH, KEGG or MetaCyc, so a group may be only a fragment of its pathway.

1. Hydrolysis of galactomannan
   Galactomannan(n=4 repeat units mannose, alpha-1,4 man) + 3 H2O → D-Galactose + 3 D-Mannose  (cytosol)
   Genes: WP_055786903.1
   MetaNetX MNXR99988

2. Hydrolysis of galactomannan
   Galactomannan(n=6 repeat units mannose, alpha-1,4 man) + 5 H2O → 2 D-Galactose + 4 D-Mannose  (cytosol)
   Genes: WP_055786903.1
   MetaNetX MNXR99990

3. Hydrolysis of glucomannan
   Glucomannan (n=4 repeat units, glc beta-1,4 man) + 3 H2O → D-Glucose + 3 D-Mannose  (cytosol)
   Genes: WP_055786903.1
   MetaNetX MNXR100181

4. Hydrolysis of glucomannan
   Glucomannan (n=6 repeat units, glc beta-1,4 man) + 5 H2O → 2 D-Glucose + 4 D-Mannose  (cytosol)
   Genes: WP_055786903.1
   MetaNetX MNXR100183

5. Mannase
   H2O + Mannotetraose → D-Mannose + Mannotriose (beta-1,4)  (cytosol)
   Genes: WP_055786903.1
   MetaNetX MNXR101388

6. Mannase
   H2O + Mannotriose (beta-1,4) → D-Mannose + Mannobiose (beta-1,4)  (cytosol)
   Genes: WP_055786903.1
   MetaNetX MNXR101387

7. Mannase
   H2O + Mannobiose (beta-1,4) → 2 D-Mannose  (cytosol)
   Genes: WP_055786903.1
   MetaNetX MNXR101386

Subsystem: Mannan Metabolism